One subsystem of Gut microbiome atlas model msp_0133, a genome-scale metabolic model of Coprococcus sp. 2789STDY5608819 / [Clostridium] sp. CAG:264 (metagenomic species pangenome msp_0133): 5 reactions.
The model file names no subsystems; reactions are grouped by the subsystem or pathway that their identifiers have in BiGG, VMH, KEGG or MetaCyc, so a group may be only a fragment of its pathway.

1. Phosphoenolpyruvate 2,3-phosphonomutase, EC 5.4.2.9
   Phosphoenolpyruvate => H+ + 3-Phosphonopyruvate  (cytosol)

2. CTP:choline-phosphate cytidylyltransferase, EC 2.7.7.15
   CTP + H+ + 2-Trimethylaminoethylphosphonate <=> PPi + CMP-2-trimethylaminoethylphosphonate  (cytosol)

3. (2-Aminoethyl)phosphonate:pyruvate aminotransferase, EC 2.6.1.37
   Pyruvate + Ciliatine <=> L-Alanine + Phosphonoacetaldehyde  (cytosol)

4. 2-Phosphonoacetaldehyde phosphonohydrolase, EC 3.11.1.1
   H2O + Phosphonoacetaldehyde => Phosphate + Acetaldehyde  (cytosol)

5. acetyl-CoA:demethylphosphinothricin N-acetyltransferase, EC 2.3.1.-, 2.3.1.183
   Acetyl-CoA + Demethylphosphinothricin <=> CoA + N-Adpt  (cytosol)

Subsystem: Phosphonate and phosphinate metabolism